AGORA2 Streptococcus agalactiae CCUG 19094: Purine catabolism
Organism: Streptococcus agalactiae CCUG 19094
14 reactions and 16 genes.

reaction | equation | compartment | EC | gene rule | PMID
5aizc decarboxylase | 5-amino-1-(5-phospho-D-ribosyl)imidazole-4-carboxylate + H+ -> 5-amino-1-(5-phospho-D-ribosyl)imidazole + CO2 | cytosol | 4.1.1.21 | (unknown gene and SAG0051_RS121560) or SAG0051_RS121560 | -
5-Hydroxyisourate amidohydrolase | 5-Hydroxyisourate + H2O <-> 5-Hydroxy-2-oxo-4-ureido-2,5-dihydro-1H-imidazole-5-carboxylate + H+ | cytosol | - | SAG0051_RS112955 or WP_000275479.1 | -
Adenosine Deaminase | Adenosine + H2O + H+ -> Inosine + Ammonium | cytosol | 3.5.4.4 | SAG0051_RS116080 or WP_000189639.1 | -
Purine-Nucleoside Phosphorylase (Inosine) | Inosine + phosphate <-> Hypoxanthine + alpha-D-Ribose 1-phosphate | cytosol | 2.4.2.1, 2.4.2.15 | (SAG0051_RS112550 or SAG0051_RS112560) or (WP_000173383.1 or WP_001866071.1 or deoD [WP_000022113.1]) | -
Purine-Nucleoside Phosphorylase (Deoxyinosine) | Deoxyinosine + phosphate <-> 2-Deoxy-D-ribose 1-phosphate + Hypoxanthine | cytosol | 2.4.2.1, 2.4.2.4 | (SAG0051_RS112560 or SAG0051_RS112550) or (deoD [WP_000022113.1] or WP_000173383.1 or WP_001866071.1) | -
Purine-Nucleoside Phosphorylase (Deoxyadenosine) | 2-deoxyadenosine + phosphate <-> 2-Deoxy-D-ribose 1-phosphate + Adenine | cytosol | 2.4.2.1 | (SAG0051_RS112560 or SAG0051_RS112550) or (deoD [WP_000022113.1] or WP_000173383.1 or WP_001866071.1) | -
Purine-Nucleoside Phosphorylase (Deoxyguanosine) | Deoxyguanosine + phosphate <-> 2-Deoxy-D-ribose 1-phosphate + Guanine | cytosol | 2.4.2.1, 2.4.2.4 | (SAG0051_RS112550 or SAG0051_RS112560) or (WP_001866071.1 or WP_000173383.1 or deoD [WP_000022113.1]) | -
Guanine Deaminase | Guanine + H2O + H+ -> Ammonium + Xanthine | cytosol | 3.5.4.3 | SAG0051_RS116080 or WP_000189639.1 | -
Xanthine hydrolysis | H2O + Xanthine <-> 5-Ureido-4-imidazole carboxylate + H+ | cytosol | - | SAG0051_RS117715 | -
xanthine phosphoribosyltransferase | 5-Phospho-alpha-D-ribose 1-diphosphate + Xanthine -> Diphosphate + Xanthosine 5-phosphate | cytosol | 2.4.2.22, 2.4.2.8 | (hpt [WP_000892188.1] or SAG0051_RS115420) or (SAG0051_RS121235 or QOR44_RS05425 [WP_000770389.1]) | -
Purine-Nucleoside Phosphorylase (Guanosine) | Guanosine + phosphate <-> Guanine + alpha-D-Ribose 1-phosphate | cytosol | 2.4.2.1, 2.4.2.15 | (SAG0051_RS112550 or SAG0051_RS112560) or (deoD [WP_000022113.1] or WP_000173383.1 or WP_001866071.1) | -
Purine nucleoside:orthophosphate ribosyltransferase | Nebularine + phosphate <-> Purine + alpha-D-Ribose 1-phosphate | cytosol | - | deoD [WP_000022113.1] or WP_001866071.1 or WP_000173383.1 | -
N-Formiminoglycine hydroxylase | N-Formimidoylglycine <-> 4-Imidazolone + H2O + H+ | cytosol | - | SAG0051_RS117715 | -
5-Nucleotidase (IMP) | H2O + IMP -> Inosine + phosphate | cytosol | 3.1.3.5, 3.1.3.99 | SAG0051_RS116645 | -

Genes: SAG0051_RS121560, SAG0051_RS112955, WP_000275479.1, SAG0051_RS116080, WP_000189639.1, SAG0051_RS117715, SAG0051_RS116645, deoD, WP_001866071.1, WP_000173383.1, SAG0051_RS112560, SAG0051_RS112550, hpt, SAG0051_RS115420, SAG0051_RS121235, QOR44_RS05425